One subsystem of Gut microbiome atlas model msp_0126, a genome-scale metabolic model of [Ruminococcus] torques (metagenomic species pangenome msp_0126): 18 reactions.
The model file names no subsystems; reactions are grouped by the subsystem or pathway that their identifiers have in BiGG, VMH, KEGG or MetaCyc, so a group may be only a fragment of its pathway.

reaction | equation | compartment | EC | gene rule | PMID
sn-Glycerol-3-phosphate:NAD+ 2-oxidoreductase | NADH + H+ + Glycerone-phosphate -> NAD + Glycerol-3-phosphate | cytosol | 1.1.1.8, 1.1.1.94, 1.1.1.261 | - | -
CTP:sn-glycerol-3-phosphate cytidylyltransferase | CTP + Glycerol-3-phosphate <-> PPi + CDPglycerol | cytosol | 2.7.7.39 | - | -
CDPdiacylglycerol:sn-glycerol-3-phosphate 3-phosphatidyltransferase | Glycerol-3-phosphate + CDP-diacylglycerol -> CMP + Phosphatidylglycerophosphate | cytosol | 2.7.8.5 | - | -
sn-Glycerol-3-phosphate:NADP+ 2-oxidoreductase | NADPH + H+ + Glycerone-phosphate -> NADP + Glycerol-3-phosphate | cytosol | 1.1.1.261, 1.1.1.94 | - | -
sn-Glycero-3-phosphocholine glycerophosphohydrolase | H2O + Glycerophosphocholine -> Glycerol-3-phosphate + Choline | cytosol | 3.1.4.2, 3.1.4.46 | - | -
sn-Glycero-3-phosphoethanolamine glycerophosphohydrolase | H2O + Glycerophosphoethanolamine -> Glycerol-3-phosphate + Aminoethanol | cytosol | 3.1.4.2, 3.1.4.46 | - | -
Ethanolamine ammonia-lyase | Aminoethanol -> NH3 + Acetaldehyde | cytosol | 4.3.1.7 | - | -
CTP:choline-phosphate cytidylyltransferase | CTP + Phosphocholine <-> PPi + CDPcholine | cytosol | 2.7.7.15 | - | -
CTP:phosphatidate cytidyltransferase | CTP + 1,2-diacyl-sn-glycerol 3-phosphate <-> PPi + CDP-diacylglycerol | cytosol | 2.7.7.41 | - | -
rxn06081 | CDP-diacylglycerol + Phosphatidylglycerol -> CMP + Cardiolipin | cytosol | 2.7.8.- | - | -
cardiolipin synthase | 2 Phosphatidylglycerol <-> Glycerol + Cardiolipin | cytosol | 2.7.8.- | - | -
Phsophatidyl-L-serine carboxy-lyase | H+ + ps_BS -> CO2 + Phosphatidylethanolamine | cytosol | 4.1.1.65 | - | -
S-Adenosyl-L-methionine:phosphatidylethanolamine N-methyltransferase | S-Adenosyl-L-methionine + Phosphatidylethanolamine -> S-Adenosyl-homocysteine + H+ + Phosphatidyl-N-methylethanolamine | cytosol | 2.1.1.17 | - | -
S-Adenosyl-L-methionine:phosphodimethylethanolamine | S-Adenosyl-homocysteine + H+ + Phosphocholine -> S-Adenosyl-L-methionine + Phosphodimethylethanolamine | cytosol | 2.1.1.103 | - | -
S-Adenosyl-L-methionine:ethanolamine-phosphate N-methyltransferase | S-Adenosyl-L-methionine + Phosphoethanolamine -> S-Adenosyl-homocysteine + H+ + N-Methylethanolamine phosphate | cytosol | 2.1.1.103 | - | -
S-Adenosyl-L-methionine:phosphatidyl-N-methylethanolamine | S-Adenosyl-homocysteine + H+ + Lecithin -> S-Adenosyl-L-methionine + Phosphatidyl-N-dimethylethanolamine | cytosol | 2.1.1.71 | - | -
S-Adenosyl-L-methionine:methylethanolamine phosphate | S-Adenosyl-L-methionine + N-Methylethanolamine phosphate -> S-Adenosyl-homocysteine + H+ + Phosphodimethylethanolamine | cytosol | 2.1.1.103 | - | -
S-Adenosyl-L-methionine:phosphatidyl-N-methylethanolamine | S-Adenosyl-L-methionine + Phosphatidyl-N-methylethanolamine <-> S-Adenosyl-homocysteine + Phosphatidyl-N-dimethylethanolamine | cytosol | 2.1.1.71 | - | -

Subsystem: Glycerophospholipid metabolism